One subsystem of 1950396.0 (lanl/friendlyNets), a genome-scale metabolic model of Bacteroidales bacterium UBA1217: 7 reactions and 15 genes.
The model file names no subsystems; reactions are grouped by the subsystem or pathway that their identifiers have in BiGG, VMH, KEGG or MetaCyc, so a group may be only a fragment of its pathway.

reaction | equation | compartment | EC | gene rule | PMID
(S)-methylmalonyl-CoA carboxy-lyase (propanoyl-CoA-forming) | H+ + D-methylmalonyl-CoA => CO2 + Propionyl-CoA | cytosol | 4.1.1.41, 4.1.1.94, 7.2.4.3 | MDA3823479.1 | -
propanoyl-CoA:formate C-propanoyltransferase | 2-Oxobutyrate + CoA <=> Formate + Propionyl-CoA | cytosol | 2.3.1.-, 2.3.1.54 | MDA3822853.1 or MDA3822154.1 | -
propanoyl-CoA:phosphate propanoyltransferase | Phosphate + Propionyl-CoA <=> Propionyl phosphate + CoA | cytosol | 2.3.1.-, 2.3.1.222, 2.3.1.8 | MDA3822096.1 or MDA3821059.1 | -
aldose reductase (methylglyoxal) | 2-Oxopropanal + NADPH + H+ <=> Acetol + NADP | cytosol | 1.1.1.- | MDA3823007.1 | -
Propane-1,3-diol:NAD+ 1-oxidoreductase | Propanal + NADH + H+ <=> Optal + NAD | cytosol | 1.1.1.1, 1.1.1.202 | MDA3821900.1 or MDA3821302.1 or MDA3823332.1 or MDA3824282.1 | -
Acetoacetyl-CoA:acetate CoA-transferase | Acetate + Acetoacetyl-CoA <=> Acetyl-CoA + Acetoacetate | cytosol | 2.8.3.-, 2.8.3.8 | MDA3821767.1 or MDA3821766.1 | -
2-oxobutanoate:ferredoxin 2-oxidoreductase (CoA-propanoylating) | CoA + 2-Oxobutyrate + 2 Oxidizedferredoxin => CO2 + H+ + Propionyl-CoA + 2 Reducedferredoxin | cytosol | 1.2.7.1, 1.2.7.2 | MDA3822326.1 or MDA3822328.1 or MDA3822325.1 | -

Genes: MDA3823479.1, MDA3822853.1, MDA3822154.1, MDA3822096.1, MDA3821059.1, MDA3823007.1, MDA3821900.1, MDA3821302.1, MDA3823332.1, MDA3824282.1, MDA3821767.1, MDA3821766.1, MDA3822326.1, MDA3822328.1, MDA3822325.1

Subsystem: Propanoate metabolism